# 2-Oxocarboxylic acid metabolism - Pigmentiphaga aceris
KEGG pathway pacr01210
Organism: Pigmentiphaga aceris (Prokaryotes > Bacteria > Betaproteobacteria > Pigmentiphaga)
Derived from the reference map by orthology, which does not show that the pathway is active here.
Class: Pathway map

2-Oxocarboxylic acids, also called 2-oxo acids and alpha-keto acids, are the most elementary set of metabolites that includes pyruvate (2-oxopropanoate), 2-oxobutanoate, oxaloacetate (2-oxosuccinate) and 2-oxoglutarate. This diagram illustrates the architecture of chain extension and modification reaction modules for 2-oxocarboxylic acids. The chain extension module RM001 is a tricarboxylic pathway where acetyl-CoA derived carbon is used to extend the chain length by one. The chain modification modules RM002 (including RM032) and RM033, together with a reductive amination step (RC00006 or RC00036), generate basic and branched-chain amino acids, respectively. The modification module RM030 is used in the biosynthesis of glucosinolates, a class of plant secondary metabolites, for conversion to oxime followed by addition of thio-glucose moiety. Furthermore, the chain extension from 2-oxoadipate to 2-oxosuberate is followed by coenzyme B biosynthesis in methonogenic archaea.

Valine/isoleucine biosynthesis, pyruvate => valine / 2-oxobutanoate => isoleucine (module M00019, complete in this genome)
1) Pyruvate => (S)-2-Acetolactate. (S)-2-Acetolactate + CO2 <=> 2 Pyruvate (R00226, EC 2.2.1.6). Catalysed by acetolactate synthase I/II/III large subunit: FXN63_15510, ilvB (FXN63_16850); acetolactate synthase I/III small subunit: ilvN (FXN63_15505).
2) (S)-2-Acetolactate <=> 3-Hydroxy-3-methyl-2-oxobutanoic acid (R05071, EC 1.1.1.86). Catalysed by ketol-acid reductoisomerase: ilvC (FXN63_15500).
3) 3-Hydroxy-3-methyl-2-oxobutanoic acid => (R)-2,3-Dihydroxy-3-methylbutanoate. (R)-2,3-Dihydroxy-3-methylbutanoate + NADP+ <=> 3-Hydroxy-3-methyl-2-oxobutanoic acid + NADPH + H+ (R04440, EC 1.1.1.86). Catalysed by ketol-acid reductoisomerase: ilvC.
* Alternative to steps 2-3: (S)-2-Acetolactate => (R)-2,3-Dihydroxy-3-methylbutanoate. (R)-2,3-Dihydroxy-3-methylbutanoate + NADP+ <=> (S)-2-Acetolactate + NADPH + H+ (R04439, EC 1.1.1.86). Catalysed by ketol-acid reductoisomerase: ilvC.
4) (R)-2,3-Dihydroxy-3-methylbutanoate => 3-Methyl-2-oxobutanoic acid. (R)-2,3-Dihydroxy-3-methylbutanoate <=> 3-Methyl-2-oxobutanoic acid + H2O (R04441, EC 4.2.1.9). Catalysed by dihydroxy-acid dehydratase: ilvD (FXN63_00520), ilvD (FXN63_22795).
5) 3-Methyl-2-oxobutanoic acid <=> L-Valine. L-Valine + 2-Oxoglutarate <=> 3-Methyl-2-oxobutanoic acid + L-Glutamate (R01214, EC 2.6.1.42). Catalysed by branched-chain amino acid aminotransferase: FXN63_22230.
6) New starting compound: 2-Oxobutanoate => (S)-2-Aceto-2-hydroxybutanoate. Pyruvate + 2-Oxobutanoate <=> (S)-2-Aceto-2-hydroxybutanoate + CO2 (R08648, EC 2.2.1.6). Catalysed by acetolactate synthase I/II/III large subunit: FXN63_15510, ilvB; acetolactate synthase I/III small subunit: ilvN.
7) (S)-2-Aceto-2-hydroxybutanoate <=> (R)-3-Hydroxy-3-methyl-2-oxopentanoate (R05069, EC 1.1.1.86). Catalysed by ketol-acid reductoisomerase: ilvC.
8) (R)-3-Hydroxy-3-methyl-2-oxopentanoate => (R)-2,3-Dihydroxy-3-methylpentanoate. (R)-2,3-Dihydroxy-3-methylpentanoate + NADP+ <=> (R)-3-Hydroxy-3-methyl-2-oxopentanoate + NADPH + H+ (R05068, EC 1.1.1.86). Catalysed by ketol-acid reductoisomerase: ilvC.
9) (R)-2,3-Dihydroxy-3-methylpentanoate => (S)-3-Methyl-2-oxopentanoic acid. (R)-2,3-Dihydroxy-3-methylpentanoate <=> (S)-3-Methyl-2-oxopentanoic acid + H2O (R05070, EC 4.2.1.9). Catalysed by dihydroxy-acid dehydratase: ilvD.
10) (S)-3-Methyl-2-oxopentanoic acid <=> L-Isoleucine. L-Isoleucine + 2-Oxoglutarate <=> (S)-3-Methyl-2-oxopentanoic acid + L-Glutamate (R02199, EC 2.6.1.42). Catalysed by branched-chain amino acid aminotransferase: FXN63_22230.

Citrate cycle, first carbon oxidation, oxaloacetate => 2-oxoglutarate (module M00010, complete in this genome)
1) Oxaloacetate + Acetyl-CoA => Citrate. Citrate + CoA <=> Acetyl-CoA + H2O + Oxaloacetate (R00351, EC 2.3.3.1, 2.3.3.5). Catalysed by citrate synthase: gltA (FXN63_10065), FXN63_23845; 2-methylcitrate synthase: prpC (FXN63_10015).
2) Citrate => Isocitrate. Citrate <=> cis-Aconitate + H2O (R01325, EC 4.2.1.3). Catalysed by aconitate hydratase: FXN63_04435, acnA (FXN63_10005). Then: Isocitrate <=> cis-Aconitate + H2O (R01900, EC 4.2.1.3). Catalysed by aconitate hydratase: FXN63_04435, acnA. Alternatively: Citrate <=> Isocitrate (R01324, EC 4.2.1.3). Catalysed by aconitate hydratase: FXN63_04435, acnA.
3) Isocitrate => 2-Oxoglutarate. Isocitrate + NADP+ <=> Oxalosuccinate + NADPH + H+ (R01899, EC 1.1.1.42). Catalysed by isocitrate dehydrogenase: FXN63_15845, FXN63_15885. Then: Oxalosuccinate <=> 2-Oxoglutarate + CO2 (R00268, EC 1.1.1.42). Catalysed by isocitrate dehydrogenase: FXN63_15845, FXN63_15885. Alternatively: Isocitrate + NADP+ <=> 2-Oxoglutarate + CO2 + NADPH + H+ (R00267, EC 1.1.1.42). Catalysed by isocitrate dehydrogenase: FXN63_15845, FXN63_15885.

Ornithine biosynthesis, glutamate => ornithine (module M00028, complete in this genome)
1) L-Glutamate => N-Acetyl-L-glutamate. Acetyl-CoA + L-Glutamate <=> CoA + N-Acetyl-L-glutamate (R00259, EC 2.3.1.1). Catalysed by glutamate N-acetyltransferase / amino-acid N-acetyltransferase: argJ (FXN63_23295); amino-acid N-acetyltransferase: FXN63_15235.
2) N-Acetyl-L-glutamate => N-Acetyl-L-glutamate 5-phosphate. ATP + N-Acetyl-L-glutamate <=> ADP + N-Acetyl-L-glutamate 5-phosphate (R02649, EC 2.7.2.8). Catalysed by acetylglutamate kinase: argB (FXN63_02630).
3) N-Acetyl-L-glutamate 5-phosphate => N-Acetyl-L-glutamate 5-semialdehyde. N-Acetyl-L-glutamate 5-semialdehyde + Orthophosphate + NADP+ <=> N-Acetyl-L-glutamate 5-phosphate + NADPH + H+ (R03443, EC 1.2.1.38). Catalysed by N-acetyl-gamma-glutamyl-phosphate reductase: FXN63_04030, argC (FXN63_13605).
4) N-Acetyl-L-glutamate 5-semialdehyde => N-Acetylornithine. N-Acetylornithine + 2-Oxoglutarate <=> N-Acetyl-L-glutamate 5-semialdehyde + L-Glutamate (R02283, EC 2.6.1.11). Catalysed by acetylornithine/N-succinyldiaminopimelate aminotransferase: FXN63_16795, FXN63_19260.
5) N-Acetylornithine => L-Ornithine. N-Acetylornithine + H2O <=> Acetate + L-Ornithine (R00669, EC 3.5.1.16). Catalysed by acetylornithine deacetylase: argE (FXN63_01160), argE (FXN63_08055), argE (FXN63_20360). Alternatively: N-Acetylornithine + L-Glutamate <=> L-Ornithine + N-Acetyl-L-glutamate (R02282, EC 2.3.1.35). Catalysed by glutamate N-acetyltransferase / amino-acid N-acetyltransferase: argJ.

Leucine biosynthesis, 2-oxoisovalerate => 2-oxoisocaproate (module M00432, complete in this genome)
1) 3-Methyl-2-oxobutanoic acid + Acetyl-CoA => alpha-Isopropylmalate. alpha-Isopropylmalate + CoA <=> Acetyl-CoA + 3-Methyl-2-oxobutanoic acid + H2O (R01213, EC 2.3.3.13). Catalysed by 2-isopropylmalate synthase: leuA (FXN63_01030).
2) alpha-Isopropylmalate => (2R,3S)-3-Isopropylmalate. alpha-Isopropylmalate <=> 2-Isopropylmaleate + H2O (R03968, EC 4.2.1.33). Catalysed by 3-isopropylmalate/(R)-2-methylmalate dehydratase large subunit: FXN63_09865, leuC (FXN63_14890), leuC (FXN63_24175); 3-isopropylmalate/(R)-2-methylmalate dehydratase small subunit: leuD (FXN63_14885), leuD (FXN63_24180). Then: (2R,3S)-3-Isopropylmalate <=> 2-Isopropylmaleate + H2O (R04001, EC 4.2.1.33). Catalysed by 3-isopropylmalate/(R)-2-methylmalate dehydratase large subunit: FXN63_09865, leuC; 3-isopropylmalate/(R)-2-methylmalate dehydratase small subunit: leuD.
3) (2R,3S)-3-Isopropylmalate => 4-Methyl-2-oxopentanoate. (2R,3S)-3-Isopropylmalate + NAD+ <=> (2S)-2-Isopropyl-3-oxosuccinate + NADH + H+ (R04426, EC 1.1.1.85). Catalysed by 3-isopropylmalate dehydrogenase: leuB (FXN63_14880). Then: 4-Methyl-2-oxopentanoate + CO2 <=> (2S)-2-Isopropyl-3-oxosuccinate (R01652). Non-enzymatic.

Isoleucine biosynthesis, pyruvate => 2-oxobutanoate (module M00535, partly present)
1) Pyruvate => (R)-2-Methylmalate. Reaction R07399. No gene is listed for this step.
2) (R)-2-Methylmalate => 2-Methylmaleate. (R)-2-Methylmalate <=> 2-Methylmaleate + H2O (R03896, EC 4.2.1.35). Catalysed by 3-isopropylmalate/(R)-2-methylmalate dehydratase large subunit: FXN63_09865, leuC; 3-isopropylmalate/(R)-2-methylmalate dehydratase small subunit: leuD.
3) 2-Methylmaleate => D-erythro-3-Methylmalate. 2-Methylmaleate + H2O <=> D-erythro-3-Methylmalate (R03898, EC 4.2.1.35). Catalysed by 3-isopropylmalate/(R)-2-methylmalate dehydratase large subunit: FXN63_09865, leuC; 3-isopropylmalate/(R)-2-methylmalate dehydratase small subunit: leuD.
4) D-erythro-3-Methylmalate => 2-Oxobutanoate. 2-Oxobutanoate + CO2 + NADH + H+ <=> D-erythro-3-Methylmalate + NAD+ (R00994, EC 1.1.1.85). Catalysed by 3-isopropylmalate dehydrogenase: leuB.

Further reactions
* L-Aspartate => 4-Phospho-L-aspartate. ATP + L-Aspartate <=> ADP + 4-Phospho-L-aspartate (R00480, EC 2.7.2.4). Catalysed by aspartate kinase: FXN63_07095.
* 4-Phospho-L-aspartate => L-Aspartate 4-semialdehyde. L-Aspartate 4-semialdehyde + Orthophosphate + NADP+ <=> 4-Phospho-L-aspartate + NADPH + H+ (R02291, EC 1.2.1.11). Catalysed by aspartate-semialdehyde dehydrogenase: asd (FXN63_14875).
* 2-Oxoglutarate <=> L-Glutamate. L-Alanine + 2-Oxoglutarate <=> Pyruvate + L-Glutamate (R00258, EC 2.6.1.2). Catalysed by alanine-synthesizing transaminase: FXN63_09430.
* Links 2-Oxoglutarate + L-Phenylalanine and L-Glutamate + Phenylpyruvate. L-Phenylalanine + 2-Oxoglutarate <=> Phenylpyruvate + L-Glutamate (R00694, EC 2.6.1.1). Catalysed by aspartate aminotransferase: FXN63_06400, FXN63_21660, FXN63_23765.
* Links 2-Oxoglutarate + L-Tyrosine and L-Glutamate + 3-(4-Hydroxyphenyl)pyruvate. L-Tyrosine + 2-Oxoglutarate <=> 3-(4-Hydroxyphenyl)pyruvate + L-Glutamate (R00734, EC 2.6.1.1). Catalysed by aspartate aminotransferase: FXN63_06400, FXN63_21660, FXN63_23765.
* 2-Oxoglutarate => Succinyl-CoA. 2-Oxoglutarate + CoA + NAD+ <=> Succinyl-CoA + CO2 + NADH + H+ (R08549, EC 1.2.1.105). Catalysed by 2-oxoglutarate dehydrogenase E1 component: FXN63_10095; dihydrolipoyl dehydrogenase: lpdA (FXN63_08355), FXN63_09875, lpdA (FXN63_10105), lpdA (FXN63_24160); 2-oxoglutarate dehydrogenase E2 component (dihydrolipoamide succinyltransferase): odhB (FXN63_10100).
* 2-Oxoadipate => Glutaryl-CoA. 2-Oxoadipate + CoA + NAD+ <=> Glutaryl-CoA + CO2 + NADH + H+ (R01933, EC 1.2.1.-). Catalysed by dihydrolipoyl dehydrogenase: lpdA, FXN63_09875; 2-oxoglutarate dehydrogenase E2 component (dihydrolipoamide succinyltransferase): odhB.
* 2-Oxoadipate <=> L-2-Aminoadipate. L-2-Aminoadipate + 2-Oxoglutarate <=> 2-Oxoadipate + L-Glutamate (R01939, EC 2.6.1.39). Catalysed by 2-aminoadipate transaminase: FXN63_02330.
* Pyruvate => Acetyl-CoA. Pyruvate + CoA + NAD+ <=> Acetyl-CoA + CO2 + NADH + H+ (R00209, EC 1.2.1.104). Catalysed by pyruvate dehydrogenase E1 component: mdeB (FXN63_04605), aceE (FXN63_08345), FXN63_11735, aceE (FXN63_24185); dihydrolipoyl dehydrogenase: lpdA, FXN63_09875; pyruvate dehydrogenase E2 component (dihydrolipoyllysine-residue acetyltransferase): aceF (FXN63_08350).
* 3-Methyl-2-oxobutanoic acid => 2-Methylpropanoyl-CoA. 3-Methyl-2-oxobutanoic acid + CoA + NAD+ <=> 2-Methylpropanoyl-CoA + CO2 + NADH + H+ (R01210, EC 1.2.1.25). Catalysed by 2-oxoisovalerate dehydrogenase E1 component subunit alpha: FXN63_24145; 2-oxoisovalerate dehydrogenase E1 component subunit beta: FXN63_24150; dihydrolipoyl dehydrogenase: lpdA, FXN63_09875; 2-oxoisovalerate dehydrogenase E2 component (dihydrolipoyl transacylase): FXN63_24155.
* 2-Oxobutanoate <=> (S)-2-Aminobutanoate. (S)-2-Aminobutanoate + 2-Oxoglutarate <=> 2-Oxobutanoate + L-Glutamate (R10991, EC 2.6.1.42). Catalysed by branched-chain amino acid aminotransferase: FXN63_22230.
* (S)-3-Methyl-2-oxopentanoic acid => (S)-2-Methylbutanoyl-CoA. (S)-3-Methyl-2-oxopentanoic acid + CoA + NAD+ <=> (S)-2-Methylbutanoyl-CoA + CO2 + NADH + H+ (R03171, EC 1.2.1.25). Catalysed by 2-oxoisovalerate dehydrogenase E1 component subunit alpha: FXN63_24145; 2-oxoisovalerate dehydrogenase E1 component subunit beta: FXN63_24150; dihydrolipoyl dehydrogenase: lpdA, FXN63_09875; 2-oxoisovalerate dehydrogenase E2 component (dihydrolipoyl transacylase): FXN63_24155.
* Oxaloacetate <=> L-Aspartate. L-Aspartate + 2-Oxoglutarate <=> Oxaloacetate + L-Glutamate (R00355, EC 2.6.1.1). Catalysed by aspartate aminotransferase: FXN63_06400, FXN63_21660, FXN63_23765.
* alpha-Isopropylmalate => (2R,3S)-3-Isopropylmalate. (2R,3S)-3-Isopropylmalate <=> alpha-Isopropylmalate (R10170, EC 4.2.1.33). Catalysed by 3-isopropylmalate/(R)-2-methylmalate dehydratase large subunit: FXN63_09865, leuC; 3-isopropylmalate/(R)-2-methylmalate dehydratase small subunit: leuD.
* (2R,3S)-3-Isopropylmalate => 4-Methyl-2-oxopentanoate. (2R,3S)-3-Isopropylmalate + NAD+ <=> 4-Methyl-2-oxopentanoate + CO2 + NADH + H+ (R10052, EC 1.1.1.85). Catalysed by 3-isopropylmalate dehydrogenase: leuB.
* 4-Methyl-2-oxopentanoate <=> L-Leucine. L-Leucine + 2-Oxoglutarate <=> 4-Methyl-2-oxopentanoate + L-Glutamate (R01090, EC 2.6.1.42). Catalysed by branched-chain amino acid aminotransferase: FXN63_22230.
* 4-Methyl-2-oxopentanoate => 3-Methylbutanoyl-CoA. 4-Methyl-2-oxopentanoate + CoA + NAD+ <=> 3-Methylbutanoyl-CoA + CO2 + NADH + H+ (R01651, EC 1.2.1.25). Catalysed by 2-oxoisovalerate dehydrogenase E1 component subunit alpha: FXN63_24145; 2-oxoisovalerate dehydrogenase E1 component subunit beta: FXN63_24150; dihydrolipoyl dehydrogenase: lpdA, FXN63_09875; 2-oxoisovalerate dehydrogenase E2 component (dihydrolipoyl transacylase): FXN63_24155.
* L-Alanine <=> Pyruvate. L-Alanine + Glyoxylate <=> Pyruvate + Glycine (R00369, EC 2.6.1.44, 2.6.1.-). Catalysed by alanine-glyoxylate transaminase / serine-glyoxylate transaminase / serine-pyruvate transaminase: FXN63_12180; 2-aminoadipate transaminase: FXN63_02330.
* 2-(2'-Methylthio)ethylmalic acid <=> 3-(2'-Methylthio)ethylmalic acid (R08620, EC 4.2.1.170). Catalysed by 3-isopropylmalate/(R)-2-methylmalate dehydratase large subunit: FXN63_09865, leuC.
* Links 2-Oxo-5-methylthiopentanoic acid and Homomethionine. 2-Oxo-5-methylthiopentanoic acid + L-Amino acid <=> Homomethionine + 2-Oxo acid (R08622, EC 2.6.1.-). Catalysed by branched-chain amino acid aminotransferase: FXN63_22230.
* 2-(3'-Methylthio)propylmalic acid <=> 3-(3'-Methylthio)propylmalic acid (R08624, EC 4.2.1.170). Catalysed by 3-isopropylmalate/(R)-2-methylmalate dehydratase large subunit: FXN63_09865, leuC.
* Links 2-Oxo-6-methylthiohexanoic acid and Dihomomethionine. 2-Oxo-6-methylthiohexanoic acid + L-Amino acid <=> Dihomomethionine + 2-Oxo acid (R08626, EC 2.6.1.-). Catalysed by branched-chain amino acid aminotransferase: FXN63_22230.
* 2-(4'-Methylthio)butylmalic acid <=> 3-(4'-Methylthio)butylmalic acid (R08628, EC 4.2.1.170). Catalysed by 3-isopropylmalate/(R)-2-methylmalate dehydratase large subunit: FXN63_09865, leuC.
* 2-(5'-Methylthio)pentylmalic acid <=> 3-(5'-Methylthio)pentylmalic acid (R08634, EC 4.2.1.170). Catalysed by 3-isopropylmalate/(R)-2-methylmalate dehydratase large subunit: FXN63_09865, leuC.
* 2-(6'-Methylthio)hexylmalic acid <=> 3-(6'-Methylthio)hexylmalic acid (R08641, EC 4.2.1.170). Catalysed by 3-isopropylmalate/(R)-2-methylmalate dehydratase large subunit: FXN63_09865, leuC.
* 2-(7'-Methylthio)heptylmalic acid <=> 3-(7'-Methylthio)heptylmalic acid (R08645, EC 4.2.1.170). Catalysed by 3-isopropylmalate/(R)-2-methylmalate dehydratase large subunit: FXN63_09865, leuC.

Modules complete in this genome
* Valine/isoleucine biosynthesis, pyruvate => valine / 2-oxobutanoate => isoleucine (M00019)
* Ornithine biosynthesis, glutamate => ornithine (M00028)
* Citrate cycle, first carbon oxidation, oxaloacetate => 2-oxoglutarate (M00010)
* Citrate cycle, second carbon oxidation, 2-oxoglutarate => oxaloacetate (M00011)
* Leucine biosynthesis, 2-oxoisovalerate => 2-oxoisocaproate (M00432)
* Pyruvate oxidation, pyruvate => acetyl-CoA (M00307)

Related pathways
* Citrate cycle (TCA cycle); Arginine biosynthesis; Alanine, aspartate and glutamate metabolism; Glycine, serine and threonine metabolism; Cysteine and methionine metabolism; Valine, leucine and isoleucine biosynthesis; Lysine biosynthesis; Lysine degradation; Pyruvate metabolism; Propanoate metabolism; Methane metabolism
